A KEGG organism pathway
Organism: Mesorhizobium sp. AR10 (Prokaryotes > Bacteria > Alphaproteobacteria > Mesorhizobium)
Projected from a reference pathway through KEGG orthologs, so not all of it need apply to this organism.
Only part of this genome's gene assignments is listed here.

## Reaction sequence 1 (genes listed for only part of it)
1) L-Glutamate => L-Glutamyl-tRNA(Glu). tRNA(Glu) + L-Glutamate + ATP <=> L-Glutamyl-tRNA(Glu) + Diphosphate + AMP (R05578, EC 6.1.1.17). Catalysed by glutamyl-tRNA synthetase: gltX (LHFGNBLO_004037), gltX (LHFGNBLO_004180).
2) L-Glutamyl-tRNA(Glu) => (S)-4-Amino-5-oxopentanoate. Reaction R04109.
3) (S)-4-Amino-5-oxopentanoate => 5-Aminolevulinate. Reaction R02272.
4) 5-Aminolevulinate => Porphobilinogen. 2 5-Aminolevulinate <=> Porphobilinogen + 2 H2O (R00036, EC 4.2.1.24). Catalysed by porphobilinogen synthase: hemB (LHFGNBLO_004368).
5) Porphobilinogen => Hydroxymethylbilane. 4 Porphobilinogen + H2O <=> Hydroxymethylbilane + 4 Ammonia (R00084, EC 2.5.1.61). Catalysed by hydroxymethylbilane synthase: hemC (LHFGNBLO_001204).
6) Hydroxymethylbilane => Uroporphyrinogen III. Reaction R03165.
7) Uroporphyrinogen III => Coproporphyrinogen III. Uroporphyrinogen III <=> Coproporphyrinogen III + 4 CO2 (R03197, EC 4.1.1.37). Catalysed by uroporphyrinogen decarboxylase: hemE (LHFGNBLO_001037).
8) Coproporphyrinogen III => Protoporphyrinogen IX. Coproporphyrinogen III + Oxygen <=> Protoporphyrinogen IX + 2 CO2 + 2 H2O (R03220, EC 1.3.3.3). Catalysed by coproporphyrinogen III oxidase: hemF (LHFGNBLO_002473). Alternatively: Coproporphyrinogen III + 2 S-Adenosyl-L-methionine <=> Protoporphyrinogen IX + 2 CO2 + 2 L-Methionine + 2 5'-Deoxyadenosine (R06895, EC 1.3.98.3). Catalysed by oxygen-independent coproporphyrinogen III oxidase: hemN (LHFGNBLO_006133).
9) Protoporphyrinogen IX => Protoporphyrin. Protoporphyrinogen IX + 3 Acceptor <=> Protoporphyrin + 3 Reduced acceptor (R12605, EC 1.3.99.-). Catalysed by protoporphyrinogen IX oxidase: hemJ (LHFGNBLO_001038).
10) Protoporphyrin => Heme. Protoporphyrin + Fe2+ <=> Heme + 2 H+ (R00310, EC 4.98.1.1). Catalysed by protoporphyrin/coproporphyrin ferrochelatase: hemH (LHFGNBLO_002160).

## Reaction sequence 2 (genes listed for only part of it)
1) Cob(II)yrinate a,c diamide => Adenosyl cobyrinate a,c diamide. 2 ATP + 2 Cob(II)yrinate a,c diamide + [Reduced NADPH---hemoprotein reductase] <=> 2 Triphosphate + 2 Adenosyl cobyrinate a,c diamide + [Oxidized NADPH---hemoprotein reductase] (R12184, EC 2.5.1.17). Catalysed by cob(I)alamin adenosyltransferase: cobO (LHFGNBLO_003323).
2) Adenosyl cobyrinate a,c diamide => Adenosyl cobyrinate hexaamide. Reaction R05225.
3) Adenosyl cobyrinate hexaamide => Adenosyl cobinamide. ATP + Adenosyl cobyrinate hexaamide + (R)-1-Aminopropan-2-ol <=> ADP + Orthophosphate + Adenosyl cobinamide (R07302, EC 6.3.1.10). Catalysed by cobalamin biosynthesis protein CobC: cobD (LHFGNBLO_003325); adenosylcobinamide-phosphate synthase: cbiB (LHFGNBLO_003324).
4) Adenosyl cobinamide => Adenosyl cobinamide phosphate. Adenosyl cobinamide + ATP <=> Adenosyl cobinamide phosphate + ADP (R05221, EC 2.7.1.156). Catalysed by adenosylcobinamide kinase / adenosylcobinamide-phosphate guanylyltransferase: cobU (LHFGNBLO_003322). Alternatively: Adenosyl cobinamide + GTP <=> Adenosyl cobinamide phosphate + GDP (R06558, EC 2.7.1.156). Catalysed by adenosylcobinamide kinase / adenosylcobinamide-phosphate guanylyltransferase: cobU.
Alternative to steps 3-4: Adenosyl cobyrinate hexaamide => Adenosyl cobinamide phosphate. Adenosyl cobyrinate hexaamide + D-1-Aminopropan-2-ol O-phosphate + ATP <=> Adenosyl cobinamide phosphate + ADP + Orthophosphate (R06529, EC 6.3.1.10). Catalysed by cobalamin biosynthesis protein CobC: cobD; adenosylcobinamide-phosphate synthase: cbiB.
5) Adenosyl cobinamide phosphate => Adenosine-GDP-cobinamide. Adenosyl cobinamide phosphate + GTP <=> Adenosine-GDP-cobinamide + Diphosphate (R05222, EC 2.7.7.62). Catalysed by adenosylcobinamide kinase / adenosylcobinamide-phosphate guanylyltransferase: cobU.
6) New starting compound: Dimethylbenzimidazole => N1-(5-Phospho-alpha-D-ribosyl)-5,6-dimethylbenzimidazole. Reaction R04148.
7) N1-(5-Phospho-alpha-D-ribosyl)-5,6-dimethylbenzimidazole => alpha-Ribazole. Reaction R04594.
8) Adenosine-GDP-cobinamide + alpha-Ribazole => Cobamide coenzyme. Cobamide coenzyme + GMP <=> Adenosine-GDP-cobinamide + alpha-Ribazole (R05223, EC 2.7.8.26). Catalysed by adenosylcobinamide-GDP ribazoletransferase: cobS (LHFGNBLO_003262).

## Reaction sequence 3 (genes listed for only part of it)
1) Uroporphyrinogen III => Precorrin 2. 2 S-Adenosyl-L-methionine + Uroporphyrinogen III <=> 2 S-Adenosyl-L-homocysteine + Precorrin 2 (R03194, EC 2.1.1.107). Catalysed by uroporphyrin-III C-methyltransferase / precorrin-2 dehydrogenase / sirohydrochlorin ferrochelatase: cysG (LHFGNBLO_001949); uroporphyrin-III C-methyltransferase: cobA (LHFGNBLO_003264).
2) Precorrin 2 => Precorrin 3A. Reaction R03948.
3) Precorrin 3A => Precorrin 3B. Precorrin 3A + Oxygen + NADH + H+ <=> Precorrin 3B + NAD+ + H2O (R05217, EC 1.14.13.83). Catalysed by precorrin-3B synthase: cobG (LHFGNBLO_003273).
4) Precorrin 3B => Precorrin 4. Reaction R05180.
5) Precorrin 4 => Precorrin 5. S-Adenosyl-L-methionine + Precorrin 4 <=> S-Adenosyl-L-homocysteine + Precorrin 5 (R05181, EC 2.1.1.133). Catalysed by precorrin-4/cobalt-precorrin-4 C11-methyltransferase: cobM (LHFGNBLO_003265).
6) Precorrin 5 => Precorrin 6X. Precorrin 6X + Acetate + S-Adenosyl-L-homocysteine <=> Precorrin 5 + S-Adenosyl-L-methionine + H2O (R05219, EC 2.1.1.152). Catalysed by precorrin-6A synthase: cobF (LHFGNBLO_003204).
7) Precorrin 6X => Precorrin 6Y. Reaction R05150.
8) Precorrin 6Y => Precorrin 8X. 2 S-Adenosyl-L-methionine + Precorrin 6Y <=> 2 S-Adenosyl-L-homocysteine + Precorrin 8X + CO2 (R05149, EC 2.1.1.132). Catalysed by precorrin-6B C5,15-methyltransferase / cobalt-precorrin-6B C5,C15-methyltransferase: cbiE (LHFGNBLO_003268).
9) Precorrin 8X => Hydrogenobyrinate. Reaction R05177.
10) Hydrogenobyrinate => Hydrogenobyrinate a,c diamide. Reaction R05224.
11) Hydrogenobyrinate a,c diamide => Cob(II)yrinate a,c diamide. Hydrogenobyrinate a,c diamide + Cobalt ion + ATP + H2O <=> Cob(II)yrinate a,c diamide + Orthophosphate + ADP + H+ (R05227, EC 6.6.1.2). Catalysed by cobaltochelatase CobN: LHFGNBLO_003274; cobaltochelatase CobS: cobS (LHFGNBLO_001711); cobaltochelatase CobT: cobT (LHFGNBLO_001712).

## Reaction sequence 4 (genes listed for only part of it)
1) L-Glutamyl-tRNA(Glu) => (S)-4-Amino-5-oxopentanoate. Reaction R04109.
2) (S)-4-Amino-5-oxopentanoate => 5-Aminolevulinate. Reaction R02272.
3) 5-Aminolevulinate => Porphobilinogen. Reaction R00036 (hemB), as in step 4 of reaction sequence 1.
4) Porphobilinogen => Hydroxymethylbilane. Reaction R00084 (hemC), as in step 5 of reaction sequence 1.
5) Hydroxymethylbilane => Uroporphyrinogen III. Reaction R03165.
6) Uroporphyrinogen III => Precorrin 2. Reaction R03194 (cysG, cobA), as in step 1 of reaction sequence 3.
7) Precorrin 2 => Sirohydrochlorin. Precorrin 2 + NAD+ <=> Sirohydrochlorin + NADH + H+ (R03947, EC 1.3.1.76). Catalysed by uroporphyrin-III C-methyltransferase / precorrin-2 dehydrogenase / sirohydrochlorin ferrochelatase: cysG.
8) Sirohydrochlorin => Siroheme. Siroheme + 2 H+ <=> Fe2+ + Sirohydrochlorin (R02864, EC 4.99.1.4). Catalysed by uroporphyrin-III C-methyltransferase / precorrin-2 dehydrogenase / sirohydrochlorin ferrochelatase: cysG.

## Further reactions
Cobalt-precorrin 4 => Cobalt-precorrin 5A. Cobalt-precorrin 4 + S-Adenosyl-L-methionine <=> Cobalt-precorrin 5A + S-Adenosyl-L-homocysteine (R05810, EC 2.1.1.271). Catalysed by precorrin-4/cobalt-precorrin-4 C11-methyltransferase: cobM.
Cobalt-dihydro-precorrin 6 => Cobalt-precorrin 7. Cobalt-dihydro-precorrin 6 + S-Adenosyl-L-methionine <=> Cobalt-precorrin 7 + S-Adenosyl-L-homocysteine + CO2 (R07774, EC 2.1.1.196). Catalysed by precorrin-6B C5,15-methyltransferase / cobalt-precorrin-6B C5,C15-methyltransferase: cbiE.
Cobalt-precorrin 7 => Cobalt-precorrin 8. Cobalt-precorrin 7 + S-Adenosyl-L-methionine <=> Cobalt-precorrin 8 + S-Adenosyl-L-homocysteine (R07775, EC 2.1.1.289). Catalysed by precorrin-6B C5,15-methyltransferase / cobalt-precorrin-6B C5,C15-methyltransferase: cbiE.
Coproporphyrin III => Fe-coproporphyrin III. Fe-coproporphyrin III + 2 H+ <=> Coproporphyrin III + Fe2+ (R11329, EC 4.99.1.9). Catalysed by protoporphyrin/coproporphyrin ferrochelatase: hemH.
Glycine => 5-Aminolevulinate. Succinyl-CoA + Glycine <=> 5-Aminolevulinate + CoA + CO2 (R00830, EC 2.3.1.37). Catalysed by 5-aminolevulinate synthase: hemA (LHFGNBLO_000192).
Cob(II)yrinate a,c diamide => Cob(I)yrinate a,c diamide. 2 Cob(II)yrinate a,c diamide + Reduced FMN <=> 2 Cob(I)yrinate a,c diamide + FMN + 2 H+ (R05218, EC 1.16.8.-). Catalysed by cob(II)yrinic acid a,c-diamide reductase: LHFGNBLO_001672.
Cob(I)yrinate a,c diamide => Adenosyl cobyrinate a,c diamide. Cob(I)yrinate a,c diamide + ATP <=> Adenosyl cobyrinate a,c diamide + Triphosphate (R05220, EC 2.5.1.17). Catalysed by cob(I)alamin adenosyltransferase: cobO.
Uroporphyrinogen I => Coproporphyrinogen I. Uroporphyrinogen I <=> Coproporphyrinogen I + 4 CO2 (R04972, EC 4.1.1.37). Catalysed by uroporphyrinogen decarboxylase: hemE.
13(1)-Oxo-magnesium-protoporphyrin IX 13-monomethyl ester => Divinylprotochlorophyllide. 13(1)-Oxo-magnesium-protoporphyrin IX 13-monomethyl ester + S-Adenosyl-L-methionine <=> Divinylprotochlorophyllide + 5'-Deoxyadenosine + L-Methionine (R06270, EC 1.21.98.3). Catalysed by anaerobic magnesium-protoporphyrin IX monomethyl ester cyclase: bchE (LHFGNBLO_000868).
13(1)-Hydroxy-magnesium-protoporphyrin IX 13-monomethyl ester => 13(1)-Oxo-magnesium-protoporphyrin IX 13-monomethyl ester. 13(1)-Hydroxy-magnesium-protoporphyrin IX 13-monomethyl ester + S-Adenosyl-L-methionine <=> 13(1)-Oxo-magnesium-protoporphyrin IX 13-monomethyl ester + 5'-Deoxyadenosine + L-Methionine (R06269, EC 1.21.98.3). Catalysed by anaerobic magnesium-protoporphyrin IX monomethyl ester cyclase: bchE.
Magnesium protoporphyrin monomethyl ester => 13(1)-Hydroxy-magnesium-protoporphyrin IX 13-monomethyl ester. Magnesium protoporphyrin monomethyl ester + S-Adenosyl-L-methionine + H2O <=> 13(1)-Hydroxy-magnesium-protoporphyrin IX 13-monomethyl ester + 5'-Deoxyadenosine + L-Methionine (R06268, EC 1.21.98.3). Catalysed by anaerobic magnesium-protoporphyrin IX monomethyl ester cyclase: bchE.
Fe2+ => Fe3+. Oxygen + 4 Fe2+ + 4 H+ <=> 4 Fe3+ + 2 H2O (R00078, EC 1.16.3.1). Catalysed by bacterioferritin: bfr (LHFGNBLO_000312).
Cob(I)alamin => Cobamide coenzyme. ATP + Cob(I)alamin <=> Triphosphate + Cobamide coenzyme (R01492, EC 2.5.1.17). Catalysed by cob(I)alamin adenosyltransferase: cobO.
Cobinamide => Adenosyl cobinamide. ATP + Cobinamide <=> Triphosphate + Adenosyl cobinamide (R07268, EC 2.5.1.17). Catalysed by cob(I)alamin adenosyltransferase: cobO.

This pathway is Porphyrin metabolism - Mesorhizobium sp. AR10.
KEGG pathway mesu00860
Class: Metabolism > Metabolism of cofactors and vitamins

Porphyrins are a group of chemical compounds with the backbone ring structure consisting of four linked pyrrole units. Metal complexes of porphyrins, as well as those of corrinoids with the one-carbon shorter ring structure, play important biological roles. They include iron-containing heme, magnesium-containing chlorophyll, nickel-containing coenzyme F430 and cobalt-containing cobamide (such as vitamin B12 coenzyme) as shown in this map.
